Mus musculus (SchroederLabWSU/ecMMU1868-TPS): Bile acid synthesis (part 3 of 4)
Organism: Mus musculus
469 reactions and 75 genes.

- H+ [endoplasmic_reticulum] + NADH [endoplasmic_reticulum] + 0.912804 prot_standard [cytoplasm] + 7Alpha-Hydroxycholest-4-En-3-One [endoplasmic_reticulum] → NAD+ [endoplasmic_reticulum] + 27-Hydroxycholesterol [endoplasmic_reticulum]. RE2814 (reversible), no gene assigned.
- H+ [endoplasmic_reticulum] + NADPH [endoplasmic_reticulum] + Oxygen [endoplasmic_reticulum] + 408.805 prot_Q3TA21 [cytoplasm] + 27-Hydroxycholesterol [endoplasmic_reticulum] → H2O [endoplasmic_reticulum] + NADP+ [endoplasmic_reticulum] + 7Alpha,27-Dihydroxycholesterol [endoplasmic_reticulum]. Oxysterol 7alpha-hydroxylase (EC 1.14.13.17), encoded by Cyp7b1.
- NAD+ [endoplasmic_reticulum] + 0.912804 prot_standard [cytoplasm] + 27-Hydroxycholesterol [endoplasmic_reticulum] → H+ [endoplasmic_reticulum] + NADH [endoplasmic_reticulum] + 7Alpha-Hydroxycholest-4-En-3-One [endoplasmic_reticulum]. RE2814, no gene assigned.
- H+ [endoplasmic_reticulum] + NADPH [endoplasmic_reticulum] + 59.3856 prot_D3Z3X1 [cytoplasm] + 7Alpha-Hydroxycholest-4-En-3-One [endoplasmic_reticulum] → NADP+ [endoplasmic_reticulum] + 25-Hydroxycholesterol [endoplasmic_reticulum]. Cholest-5-ene-3beta,7alpha-diol:NAD+ 3-oxidoreductase Bile acid biosynthesis EC:1.1.1.181 (reversible), encoded by Hsd3b7.
- NAD+ + 20-Hydroxycholesterol → H+ + NADH + 7Alpha-Hydroxycholest-4-En-3-One in the endoplasmic_reticulum. Hydroxy-delta-5-steroid dehydrogenase, 3 beta- and steroid delta-isomerase 7 (EC 1.1.1.181), encoded by Hsd3b8.
- ATP + Ammonium + 351.489 prot_B2RRH9 + Xanthylic Acid → AMP + Guanosine-5'-Monophosphate + 2 H+ + Diphosphate in the cytoplasm. GMP synthase (EC 6.3.5.2), encoded by Gmps.
- Hyocholic acid; gamma-Muricholate [endoplasmic_reticulum] + 0.0117464 prot_Q3UEI8 [cytoplasm] + Uridine-5'-Diphosphate-Glucuronate [endoplasmic_reticulum] → Hyocholic acid-24glucuronide, HCA-24G [endoplasmic_reticulum] + Uridine Diphosphate [endoplasmic_reticulum]. UDP-Glucuronosyltransferase (UGT) (hyocholic acid), encoded by Ugt2b35.
- Hyocholic acid; gamma-Muricholate [endoplasmic_reticulum] + 0.0113713 prot_B7ZP03 [cytoplasm] + Uridine-5'-Diphosphate-Glucuronate [endoplasmic_reticulum] → Hyocholic acid-24glucuronide, HCA-24G [endoplasmic_reticulum] + Uridine Diphosphate [endoplasmic_reticulum]. UDP-Glucuronosyltransferase (UGT) (hyocholic acid), encoded by Ugt2b36.
- Hyocholic acid; gamma-Muricholate [endoplasmic_reticulum] + 0.0116328 prot_Q80X89 [cytoplasm] + Uridine-5'-Diphosphate-Glucuronate [endoplasmic_reticulum] → Hyocholic acid-24glucuronide, HCA-24G [endoplasmic_reticulum] + Uridine Diphosphate [endoplasmic_reticulum]. UDP-Glucuronosyltransferase (UGT) (hyocholic acid), encoded by Ugt2a1.
- Hyocholic acid; gamma-Muricholate [endoplasmic_reticulum] + 0.0118566 prot_Q8BWQ1 [cytoplasm] + Uridine-5'-Diphosphate-Glucuronate [endoplasmic_reticulum] → Hyocholic acid-24glucuronide, HCA-24G [endoplasmic_reticulum] + Uridine Diphosphate [endoplasmic_reticulum]. UDP-Glucuronosyltransferase (UGT) (hyocholic acid), encoded by Ugt2a3.
- Hyocholic acid; gamma-Muricholate [endoplasmic_reticulum] + 0.0118198 prot_Q91WH2 [cytoplasm] + Uridine-5'-Diphosphate-Glucuronate [endoplasmic_reticulum] → Hyocholic acid-6glucuronide, HCA-6G [endoplasmic_reticulum] + Uridine Diphosphate [endoplasmic_reticulum]. UDP-Glucuronosyltransferase (UGT) ER (hyocholic acid), encoded by Ugt2b38.
- Hyocholic acid; gamma-Muricholate [endoplasmic_reticulum] + 0.00972736 prot_E9PZ30 [cytoplasm] + Uridine-5'-Diphosphate-Glucuronate [endoplasmic_reticulum] → Hyocholic acid-6glucuronide, HCA-6G [endoplasmic_reticulum] + Uridine Diphosphate [endoplasmic_reticulum]. UDP-Glucuronosyltransferase (UGT) ER (hyocholic acid), encoded by Ugt2b34.
- Hyocholic acid; gamma-Muricholate [endoplasmic_reticulum] + 0.0117978 prot_Q8VCN3 [cytoplasm] + Uridine-5'-Diphosphate-Glucuronate [endoplasmic_reticulum] → Hyocholic acid-6glucuronide, HCA-6G [endoplasmic_reticulum] + Uridine Diphosphate [endoplasmic_reticulum]. UDP-Glucuronosyltransferase (UGT) ER (hyocholic acid), encoded by Ugt2b37.
- Hyocholic acid; gamma-Muricholate [endoplasmic_reticulum] + 0.0118091 prot_Q8K169 [cytoplasm] + Uridine-5'-Diphosphate-Glucuronate [endoplasmic_reticulum] → Hyocholic acid-6glucuronide, HCA-6G [endoplasmic_reticulum] + Uridine Diphosphate [endoplasmic_reticulum]. UDP-Glucuronosyltransferase (UGT) ER (hyocholic acid), encoded by Ugt2b5.
- Hyocholic acid; gamma-Muricholate [endoplasmic_reticulum] + 0.0113713 prot_B7ZP03 [cytoplasm] + Uridine-5'-Diphosphate-Glucuronate [endoplasmic_reticulum] → Hyocholic acid-6glucuronide, HCA-6G [endoplasmic_reticulum] + Uridine Diphosphate [endoplasmic_reticulum]. UDP-Glucuronosyltransferase (UGT) ER (hyocholic acid), encoded by Ugt2b36.
- Hyocholic acid; gamma-Muricholate [endoplasmic_reticulum] + 0.0117464 prot_Q3UEI8 [cytoplasm] + Uridine-5'-Diphosphate-Glucuronate [endoplasmic_reticulum] → Hyocholic acid-6glucuronide, HCA-6G [endoplasmic_reticulum] + Uridine Diphosphate [endoplasmic_reticulum]. UDP-Glucuronosyltransferase (UGT) ER (hyocholic acid), encoded by Ugt2b35.
- Hyocholic acid; gamma-Muricholate [endoplasmic_reticulum] + 0.01167 prot_Q8R084 [cytoplasm] + Uridine-5'-Diphosphate-Glucuronate [endoplasmic_reticulum] → Hyocholic acid-6glucuronide, HCA-6G [endoplasmic_reticulum] + Uridine Diphosphate [endoplasmic_reticulum]. UDP-Glucuronosyltransferase (UGT) ER (hyocholic acid), encoded by Ugt2b1.
- Hyodesoxycholic Acid [endoplasmic_reticulum] + 0.0116948 prot_P70691 [cytoplasm] + Uridine-5'-Diphosphate-Glucuronate [endoplasmic_reticulum] → H+ [endoplasmic_reticulum] + Hyodeoxycholic acid-24glucuronide, HDCA-24G [endoplasmic_reticulum] + Uridine Diphosphate [endoplasmic_reticulum]. UDP-Glucuronosyltransferase (UGT) (hyodeoxycholic acid), encoded by Ugt1a2.
- Hyodesoxycholic Acid [endoplasmic_reticulum] + 0.0116328 prot_Q80X89 [cytoplasm] + Uridine-5'-Diphosphate-Glucuronate [endoplasmic_reticulum] → H+ [endoplasmic_reticulum] + Hyodeoxycholic acid-24glucuronide, HDCA-24G [endoplasmic_reticulum] + Uridine Diphosphate [endoplasmic_reticulum]. UDP-Glucuronosyltransferase (UGT) (hyodeoxycholic acid), encoded by Ugt2a1.
- Hyodesoxycholic Acid [endoplasmic_reticulum] + 0.0118566 prot_Q8BWQ1 [cytoplasm] + Uridine-5'-Diphosphate-Glucuronate [endoplasmic_reticulum] → H+ [endoplasmic_reticulum] + Hyodeoxycholic acid-24glucuronide, HDCA-24G [endoplasmic_reticulum] + Uridine Diphosphate [endoplasmic_reticulum]. UDP-Glucuronosyltransferase (UGT) (hyodeoxycholic acid), encoded by Ugt2a3.
- Hyodesoxycholic Acid [endoplasmic_reticulum] + 0.0118198 prot_Q91WH2 [cytoplasm] + Uridine-5'-Diphosphate-Glucuronate [endoplasmic_reticulum] → H+ [endoplasmic_reticulum] + Hyodeoxycholic acid-6glucuronide, HDCA-6G [endoplasmic_reticulum] + Uridine Diphosphate [endoplasmic_reticulum]. UDP-Glucuronosyltransferase (UGT) ER (hyodeoxycholic acid), encoded by Ugt2b38.
- Hyodesoxycholic Acid [endoplasmic_reticulum] + 0.00972736 prot_E9PZ30 [cytoplasm] + Uridine-5'-Diphosphate-Glucuronate [endoplasmic_reticulum] → H+ [endoplasmic_reticulum] + Hyodeoxycholic acid-6glucuronide, HDCA-6G [endoplasmic_reticulum] + Uridine Diphosphate [endoplasmic_reticulum]. UDP-Glucuronosyltransferase (UGT) ER (hyodeoxycholic acid), encoded by Ugt2b34.
- Hyodesoxycholic Acid [endoplasmic_reticulum] + 0.0117978 prot_Q8VCN3 [cytoplasm] + Uridine-5'-Diphosphate-Glucuronate [endoplasmic_reticulum] → H+ [endoplasmic_reticulum] + Hyodeoxycholic acid-6glucuronide, HDCA-6G [endoplasmic_reticulum] + Uridine Diphosphate [endoplasmic_reticulum]. UDP-Glucuronosyltransferase (UGT) ER (hyodeoxycholic acid), encoded by Ugt2b37.
- Hyodesoxycholic Acid [endoplasmic_reticulum] + 0.0118091 prot_Q8K169 [cytoplasm] + Uridine-5'-Diphosphate-Glucuronate [endoplasmic_reticulum] → H+ [endoplasmic_reticulum] + Hyodeoxycholic acid-6glucuronide, HDCA-6G [endoplasmic_reticulum] + Uridine Diphosphate [endoplasmic_reticulum]. UDP-Glucuronosyltransferase (UGT) ER (hyodeoxycholic acid), encoded by Ugt2b5.
- Hyodesoxycholic Acid [endoplasmic_reticulum] + 0.0113713 prot_B7ZP03 [cytoplasm] + Uridine-5'-Diphosphate-Glucuronate [endoplasmic_reticulum] → H+ [endoplasmic_reticulum] + Hyodeoxycholic acid-6glucuronide, HDCA-6G [endoplasmic_reticulum] + Uridine Diphosphate [endoplasmic_reticulum]. UDP-Glucuronosyltransferase (UGT) ER (hyodeoxycholic acid), encoded by Ugt2b36.
- Hyodesoxycholic Acid [endoplasmic_reticulum] + 0.0117464 prot_Q3UEI8 [cytoplasm] + Uridine-5'-Diphosphate-Glucuronate [endoplasmic_reticulum] → H+ [endoplasmic_reticulum] + Hyodeoxycholic acid-6glucuronide, HDCA-6G [endoplasmic_reticulum] + Uridine Diphosphate [endoplasmic_reticulum]. UDP-Glucuronosyltransferase (UGT) ER (hyodeoxycholic acid), encoded by Ugt2b35.
- Hyodesoxycholic Acid [endoplasmic_reticulum] + 0.01167 prot_Q8R084 [cytoplasm] + Uridine-5'-Diphosphate-Glucuronate [endoplasmic_reticulum] → H+ [endoplasmic_reticulum] + Hyodeoxycholic acid-6glucuronide, HDCA-6G [endoplasmic_reticulum] + Uridine Diphosphate [endoplasmic_reticulum]. UDP-Glucuronosyltransferase (UGT) ER (hyodeoxycholic acid), encoded by Ugt2b1.
- Hyodesoxycholic Acid [endoplasmic_reticulum] + 0.0116328 prot_Q80X89 [cytoplasm] + Uridine-5'-Diphosphate-Glucuronate [endoplasmic_reticulum] → H+ [endoplasmic_reticulum] + Hyodeoxycholic acid-6glucuronide, HDCA-6G [endoplasmic_reticulum] + Uridine Diphosphate [endoplasmic_reticulum]. UDP-Glucuronosyltransferase (UGT) ER (hyodeoxycholic acid), encoded by Ugt2a1.
- Hyodesoxycholic Acid [endoplasmic_reticulum] + 0.0118566 prot_Q8BWQ1 [cytoplasm] + Uridine-5'-Diphosphate-Glucuronate [endoplasmic_reticulum] → H+ [endoplasmic_reticulum] + Hyodeoxycholic acid-6glucuronide, HDCA-6G [endoplasmic_reticulum] + Uridine Diphosphate [endoplasmic_reticulum]. UDP-Glucuronosyltransferase (UGT) ER (hyodeoxycholic acid), encoded by Ugt2a3.
- (25R)-3Alpha,7Alpha,12Alpha-Trihydroxy-5Beta-Cholestan-26-Oyl Coenzyme A [mitochondrion] + 0.190221 prot_O09174 [cytoplasm] → (25S)-3Alpha,7Alpha,12Alpha-Trihydroxy-5Beta-Cholestan-26-Oyl Coenzyme A [mitochondrion]. Alpha-Methylacyl Coenzyme A Racemase, encoded by Amacr.
- (25S)-3Alpha,7Alpha,12Alpha-Trihydroxy-5Beta-Cholestan-26-Oyl Coenzyme A [mitochondrion] + Oxygen [mitochondrion] + 1.31516 prot_A0A0J9YVH1 [cytoplasm] → 3Alpha,7Alpha,12Alpha-Trihydroxy-5Beta-Cholest-24-Enoyl Coenzyme A [mitochondrion] + Hydrogen Peroxide [mitochondrion]. Acyl Coenzyme A Oxidase, encoded by Acox3.
- (25S)-3Alpha,7Alpha,12Alpha-Trihydroxy-5Beta-Cholestan-26-Oyl Coenzyme A [mitochondrion] + Oxygen [mitochondrion] + 5.60607 prot_A2A848 [cytoplasm] → 3Alpha,7Alpha,12Alpha-Trihydroxy-5Beta-Cholest-24-Enoyl Coenzyme A [mitochondrion] + Hydrogen Peroxide [mitochondrion]. Acyl Coenzyme A Oxidase, encoded by Acox1.
- 3A,7A,12A-Trihydroxy-5B-24-Oxocholestanoyl Coenzyme A [mitochondrion] + CoA [mitochondrion] + 0.0135787 prot_Q8VCH0 [cytoplasm] → Choloyl Coenzyme A [mitochondrion] + Propanoyl Coenzyme A [mitochondrion]. Propanoyl Coenzyme A C-Acyltransferase, encoded by Acaa1b.
- Choloyl Coenzyme A [mitochondrion] + H2O [mitochondrion] + 0.154952 prot_Q6P2K2 [cytoplasm] → Cholate [mitochondrion] + CoA [mitochondrion] + H+ [mitochondrion]. Palmitoyl Coenzyme A Hydrolase, encoded by Acot2.
- Cholate [mitochondrion] + CoA [mitochondrion] + H+ [mitochondrion] + 0.154952 prot_Q6P2K2 [cytoplasm] → Choloyl Coenzyme A [mitochondrion] + H2O [mitochondrion]. Palmitoyl Coenzyme A Hydrolase (reversible), encoded by Acot2.
- Choloyl Coenzyme A [mitochondrion] + H2O [mitochondrion] + 0.0101073 prot_G8DXH6 [cytoplasm] → Cholate [mitochondrion] + CoA [mitochondrion] + H+ [mitochondrion]. Palmitoyl Coenzyme A Hydrolase, encoded by Acot7.
- Cholate [mitochondrion] + CoA [mitochondrion] + H+ [mitochondrion] + 374.769 prot_G8DXH6 [cytoplasm] → Choloyl Coenzyme A [mitochondrion] + H2O [mitochondrion]. Palmitoyl Coenzyme A Hydrolase (reversible), encoded by Acot7.
- H2O [mitochondrion] + Propanoyl Coenzyme A [mitochondrion] + 0.154952 prot_Q6P2K2 [cytoplasm] → CoA [mitochondrion] + H+ [mitochondrion] + Propionate [mitochondrion]. Palmitoyl Coenzyme A Hydrolase, encoded by Acot2.
- H2O [mitochondrion] + Propanoyl Coenzyme A [mitochondrion] + 0.0101073 prot_G8DXH6 [cytoplasm] → CoA [mitochondrion] + H+ [mitochondrion] + Propionate [mitochondrion]. Palmitoyl Coenzyme A Hydrolase, encoded by Acot7.
- 3A,7A,12A-Trihydroxy-5B-24-Oxocholestanoyl Coenzyme A [mitochondrion] + CoA [mitochondrion] + 1.10972 prot_P32020 [cytoplasm] → Choloyl Coenzyme A [mitochondrion] + Propanoyl Coenzyme A [mitochondrion]. Propanoyl Coenzyme A C-Acyltransferase, encoded by Scp2.
- 3A,7A,12A-Trihydroxy-5B-24-Oxocholestanoyl Coenzyme A [mitochondrion] + CoA [mitochondrion] + 12.2455 prot_Q6PER8 [cytoplasm] → Choloyl Coenzyme A [mitochondrion] + Propanoyl Coenzyme A [mitochondrion]. Propanoyl Coenzyme A C-Acyltransferase, encoded by Myo5b.
- Cholesterol + H+ + NADPH + Oxygen + 143.47 prot_Q9WVK8 → H2O + NADP+ + (24S)-24-Hydroxycholesterol in the cytoplasm. Cholesterol 24-Hydroxylase, encoded by Cyp46a1.
- H+ + NADPH + Oxygen + 0.467894 prot_Q544S6 + (24S)-24-Hydroxycholesterol → H2O + NADP+ + (24S)-7Alpha,24-Dihydroxycholesterol in the cytoplasm. 24-Hydroxycholesterol 7Alpha-Hydroxylase, encoded by Cyp39a1.
- NAD+ + 59.3856 prot_D3Z3X1 + (24S)-7Alpha,24-Dihydroxycholesterol → 7Alpha,24-Dihydroxycholest-4-En-3-One + H+ + NADH in the cytoplasm. Cholest-5-Ene-3Beta, 7Alpha-Diol 3Beta-Dehydrogenase, encoded by Hsd3b7.
- 7Alpha,24-Dihydroxycholest-4-En-3-One + H+ + NADPH + Oxygen + 4.97963 prot_O88962 → 4-Cholesten-7',12',24-Triol-3-One + H2O + NADP+ in the cytoplasm. 7Alpha-Hydroxycholest-4-En-3-One 12Alpha-Hydroxylase, encoded by Cyp8b1.
- 4-Cholesten-7',12',24-Triol-3-One + H+ + NADPH + 5.75463 prot_Q8VCX1 → 7Alpha,24-Dihydroxy-5Beta-Cholestan-3-One + NADP+ in the cytoplasm. Delta4-3-Oxosteroid 5Beta-Reductase, encoded by Akr1d1.
- 7Alpha,24-Dihydroxy-5Beta-Cholestan-3-One + H+ + NADPH + 197.483 prot_A0A1Y7VNR7 → 5Beta-Cholestan-3Alpha,7Alpha,12Alpha,24(S)-Tetrol + NADP+ in the cytoplasm. 3Alpha-Hydroxysteroid 3-Dehydrogenase (Si-Specific), encoded by Akr1c6.
- 7Alpha,24-Dihydroxycholest-4-En-3-One + H+ + NADPH + 5.75463 prot_Q8VCX1 → 7Alpha,24Alpha-Dihydroxy-5Beta-Cholestan-3-One + NADP+ in the cytoplasm. Delta4-3-Oxosteroid 5Beta-Reductase, encoded by Akr1d1.
- 7Alpha,24Alpha-Dihydroxy-5Beta-Cholestan-3-One + H+ + NADPH + 197.483 prot_A0A1Y7VNR7 → 5Beta-Cholestane-3Alpha,7Alpha,24-Triol + NADP+ in the cytoplasm. 3Alpha-Hydroxysteroid 3-Dehydrogenase (Si-Specific), encoded by Akr1c6.
- 5Beta-Cholestan-3Alpha,7Alpha,12Alpha,24(S)-Tetrol [mitochondrion] + H+ [mitochondrion] + NADPH [mitochondrion] + 0.5 Oxygen [mitochondrion] + 2.73962 prot_Q99LX3 [cytoplasm] → 5Beta-Cholestan-3Alpha,7Alpha,12Alpha,24(S),27-Pentol [mitochondrion] + H2O [mitochondrion] + NADP+ [mitochondrion]. Cholestanetriol 26-Monooxygenase, encoded by Cyp27a1.
- 5Beta-Cholestan-3Alpha,7Alpha,12Alpha,24(S),27-Pentol [mitochondrion] + NADP+ [mitochondrion] + 3.82869 prot_Q99LX3 [cytoplasm] → 3Alpha,7Alpha,12Alpha,24-Tetrahydroxy-5Beta-Cholestan-26-Al [mitochondrion] + H+ [mitochondrion] + NADPH [mitochondrion]. Cholestanetriol 26-Monooxygenase, encoded by Cyp27a1.
- 3Alpha,7Alpha,12Alpha,24-Tetrahydroxy-5Beta-Cholestan-26-Al [mitochondrion] + NADPH [mitochondrion] + Oxygen [mitochondrion] + 2.73962 prot_Q99LX3 [cytoplasm] → H2O [mitochondrion] + NADP+ [mitochondrion] + 3Alpha,7Alpha,12Alpha-Trihydroxy-5Beta-Cholestanoate [mitochondrion]. Cholestanetriol 26-Monooxygenase, encoded by Cyp27a1.
- 2 H+ [mitochondrion] + NADPH [mitochondrion] + 2.73962 prot_Q99LX3 [cytoplasm] + 3Alpha,7Alpha,12Alpha-Trihydroxy-5Beta-Cholestanoate [mitochondrion] → 3Alpha,7Alpha,12Alpha-Trihydroxy-5Beta-Cholestan-27-Al [mitochondrion] + H2O [mitochondrion] + NADP+ [mitochondrion]. RE2626M (reversible), encoded by Cyp27a1.
- 3Alpha,7Alpha,12Alpha-Trihydroxy-5Beta-Cholestan-27-Al [mitochondrion] + H2O [mitochondrion] + 1.50233 prot_Q99LX3 [cytoplasm] → 5Beta-Cholestane-3Alpha,7Alpha,12Alpha,27,27-Pentaol [mitochondrion]. Cholestanetriol 26-Monooxygenase, encoded by Cyp27a1.
- 5Beta-Cholestane-3Alpha,7Alpha,12Alpha,27,27-Pentaol [mitochondrion] + 1.50233 prot_Q99LX3 [cytoplasm] → 3Alpha,7Alpha,12Alpha-Trihydroxy-5Beta-Cholestan-27-Al [mitochondrion] + H2O [mitochondrion]. Cholestanetriol 26-Monooxygenase (reversible), encoded by Cyp27a1.
- 3Alpha,7Alpha,12Alpha-Trihydroxy-5Beta-Cholestan-27-Al [mitochondrion] + H+ [mitochondrion] + NADH [mitochondrion] + 1.50233 prot_Q99LX3 [cytoplasm] → NAD+ [mitochondrion] + 5Beta-Cholestane-3Alpha,7Alpha,12Alpha,26-Tetrol [mitochondrion]. RE2625M (reversible), encoded by Cyp27a1.
- NADP+ [mitochondrion] + 3.82869 prot_Q99LX3 [cytoplasm] + 5Beta-Cholestane-3Alpha,7Alpha,12Alpha,26-Tetrol [mitochondrion] → H+ [mitochondrion] + NADPH [mitochondrion] + 3Alpha,7Alpha,12Alpha-Trihydroxy-5Beta-Cholestan-26-Al [mitochondrion]. 5-beta-cholestane-3-alpha,7-alpha,12-alpha-triol 27-hydroxylase, encoded by Cyp27a1.
- NADPH [mitochondrion] + Oxygen [mitochondrion] + 2.73962 prot_Q99LX3 [cytoplasm] + 3Alpha,7Alpha,12Alpha-Trihydroxy-5Beta-Cholestan-26-Al [mitochondrion] → H2O [mitochondrion] + NADP+ [mitochondrion] + 3Alpha,7Alpha,12Alpha-Trihydroxy-5Beta-Cholestanoate [mitochondrion]. 5-beta-cholestane-3-alpha,7-alpha,12-alpha-triol 27-hydroxylase (EC 1.14.13.15), encoded by Cyp27a1.
- 2 H+ [mitochondrion] + NADH [mitochondrion] + 0.30661 prot_A0A0G2JF60 [cytoplasm] + 3Alpha,7Alpha,12Alpha-Trihydroxy-5Beta-Cholestanoate [mitochondrion] → 3Alpha,7Alpha,12Alpha-Trihydroxy-5Beta-Cholestan-27-Al [mitochondrion] + H2O [mitochondrion] + NAD+ [mitochondrion]. Aldehyde Dehydrogenase (NAD+), encoded by Aldh2.
- 3Alpha,7Alpha,12Alpha-Trihydroxy-5Beta-Cholestan-27-Al [mitochondrion] + H2O [mitochondrion] + NADP+ [mitochondrion] + 3.82869 prot_Q99LX3 [cytoplasm] → 2 H+ [mitochondrion] + NADPH [mitochondrion] + 3Alpha,7Alpha,12Alpha-Trihydroxy-5Beta-Cholestanoate [mitochondrion]. RE2626M, encoded by Cyp27a1.
- 2 H+ [mitochondrion] + NADH [mitochondrion] + 0.236844 prot_Q9CZS1 [cytoplasm] + 3Alpha,7Alpha,12Alpha-Trihydroxy-5Beta-Cholestanoate [mitochondrion] → 3Alpha,7Alpha,12Alpha-Trihydroxy-5Beta-Cholestan-27-Al [mitochondrion] + H2O [mitochondrion] + NAD+ [mitochondrion]. Aldehyde Dehydrogenase (NAD+), encoded by Aldh1b1.
- 2 H+ [mitochondrion] + NADH [mitochondrion] + 0.0135648 prot_E9Q1G1 [cytoplasm] + 3Alpha,7Alpha,12Alpha-Trihydroxy-5Beta-Cholestanoate [mitochondrion] → 3Alpha,7Alpha,12Alpha-Trihydroxy-5Beta-Cholestan-27-Al [mitochondrion] + H2O [mitochondrion] + NAD+ [mitochondrion]. Aldehyde Dehydrogenase (NAD+), encoded by Aldh7a1.
- NAD+ [mitochondrion] + 3.38176 prot_Q99LX3 [cytoplasm] + 5Beta-Cholestane-3Alpha,7Alpha,12Alpha,26-Tetrol [mitochondrion] → 3Alpha,7Alpha,12Alpha-Trihydroxy-5Beta-Cholestan-27-Al [mitochondrion] + H+ [mitochondrion] + NADH [mitochondrion]. RE2625M, encoded by Cyp27a1.
- H+ [mitochondrion] + NADPH [mitochondrion] + Oxygen [mitochondrion] + 2.73962 prot_Q99LX3 [cytoplasm] + 5Beta-Cholestane-3Alpha,7Alpha,12Alpha,26-Tetrol [mitochondrion] → 5Beta-Cholestane-3Alpha,7Alpha,12Alpha,27,27-Pentaol [mitochondrion] + H2O [mitochondrion] + NADP+ [mitochondrion]. RE3251, encoded by Cyp27a1.
- 5Beta-Cholestane-3Alpha,7Alpha,24-Triol [mitochondrion] + H+ [mitochondrion] + NADPH [mitochondrion] + Oxygen [mitochondrion] + 2.73962 prot_Q99LX3 [cytoplasm] → 5Beta-Cholestane-3Alpha,7Alpha,24,26-Tetrol [mitochondrion] + H2O [mitochondrion] + NADP+ [mitochondrion]. Cholestanetriol 26-Monooxygenase, encoded by Cyp27a1.
- 5Beta-Cholestane-3Alpha,7Alpha,24,26-Tetrol [mitochondrion] + H+ [mitochondrion] + NADPH [mitochondrion] + Oxygen [mitochondrion] + 2.73962 prot_Q99LX3 [cytoplasm] → 3Alpha,7Alpha,24-Trihydroxy-5Beta-Cholestan-26-Al [mitochondrion] + 2 H2O [mitochondrion] + NADP+ [mitochondrion]. Cholestanetriol 26-Monooxygenase, encoded by Cyp27a1.
- 3Alpha,7Alpha,24-Trihydroxy-5Beta-Cholestan-26-Al [mitochondrion] + NADPH [mitochondrion] + Oxygen [mitochondrion] + 2.73962 prot_Q99LX3 [cytoplasm] → 3,7,24THCA [mitochondrion] + H2O [mitochondrion] + NADP+ [mitochondrion]. Cholestanetriol 26-Monooxygenase, encoded by Cyp27a1.
- TetraHCA + ATP + CoA + Oxygen + 91.7931 prot_Q4LDG0 → 25(R)Tetrahca Coenzyme A + AMP + H2O + Diphosphate in the cytoplasm. Cholate Coenzyme A Ligase, encoded by Slc27a5.
- TetraHCA + ATP + CoA + Oxygen + 5.5421 prot_O35488 → 25(R)Tetrahca Coenzyme A + AMP + H2O + Diphosphate in the cytoplasm. Cholate Coenzyme A Ligase, encoded by Slc27a2.
- 3,7,24THCA + ATP + CoA + H+ + Hydroxide Ion + 14.914 prot_Q4LDG0 → 3,7,24Thca Coenzyme A + AMP + H2O + Diphosphate in the cytoplasm. Cholate Coenzyme A Ligase, encoded by Slc27a5.
- 3,7,24THCA + ATP + CoA + H+ + Hydroxide Ion + 5.5421 prot_O35488 → 3,7,24Thca Coenzyme A + AMP + H2O + Diphosphate in the cytoplasm. Cholate Coenzyme A Ligase, encoded by Slc27a2.
- 25(R)Tetrahca Coenzyme A [peroxisome] + 0.190221 prot_O09174 [cytoplasm] → (24R,25R)-3Alpha,7Alpha,12Alpha,24-Tetrahydroxy-5Beta-Cholestan-26-Oyl Coenzyme A [peroxisome]. Alpha-Methylacyl Coenzyme A Racemase, encoded by Amacr.
- (24R,25R)-3Alpha,7Alpha,12Alpha,24-Tetrahydroxy-5Beta-Cholestan-26-Oyl Coenzyme A [peroxisome] + NAD+ [peroxisome] + 0.112645 prot_P51660 [cytoplasm] → 3A,7A,12A-Trihydroxy-5B-24-Oxocholestanoyl Coenzyme A [peroxisome] + H+ [peroxisome] + NADH [peroxisome]. Hydroxysteroid (17-beta) dehydrogenase 4 Bile acid biosynthesis EC:1.1.1.35, encoded by Hsd17b4.
- 3A,7A,12A-Trihydroxy-5B-24-Oxocholestanoyl Coenzyme A [peroxisome] + CoA [peroxisome] + 1.10972 prot_P32020 [cytoplasm] → Choloyl Coenzyme A [peroxisome] + Propanoyl Coenzyme A [peroxisome]. Peroxisomal thiolase 2 (EC 2.3.1.176), encoded by Scp2.
- Choloyl Coenzyme A [peroxisome] + Glycine [peroxisome] + 0.145091 prot_Q91X34 [cytoplasm] → CoA [peroxisome] + Glycocholate [peroxisome]. Bile acid Coenzyme A: amino acid N-acyltransferase (EC 2.3.1.65), encoded by Baat.
- Choloyl Coenzyme A [peroxisome] + 0.145091 prot_Q91X34 [cytoplasm] + Taurine [peroxisome] → CoA [peroxisome] + Taurocholic acid [peroxisome]. Bile acid Coenzyme A: amino acid N-acyltransferase (EC 2.3.1.65), encoded by Baat.
- Choloyl Coenzyme A [peroxisome] + H2O [peroxisome] + 0.0369985 prot_G3UXJ8 [cytoplasm] → Cholate [peroxisome] + CoA [peroxisome] + H+ [peroxisome]. Palmitoyl Coenzyme A Hydrolase, encoded by Acot8.
- Cholate [peroxisome] + CoA [peroxisome] + H+ [peroxisome] + 339.433 prot_G3UXJ8 [cytoplasm] → Choloyl Coenzyme A [peroxisome] + H2O [peroxisome]. Palmitoyl Coenzyme A Hydrolase (reversible), encoded by Acot8.
- Choloyl Coenzyme A [peroxisome] + H2O [peroxisome] + 0.0567167 prot_A0A1Y7VK62 [cytoplasm] → Cholate [peroxisome] + CoA [peroxisome] + H+ [peroxisome]. Palmitoyl Coenzyme A Hydrolase, encoded by Acot4.
- Cholate [peroxisome] + CoA [peroxisome] + H+ [peroxisome] + 4.54664 prot_A0A1Y7VK62 [cytoplasm] → Choloyl Coenzyme A [peroxisome] + H2O [peroxisome]. Palmitoyl Coenzyme A Hydrolase (reversible), encoded by Acot4.
- Choloyl Coenzyme A [peroxisome] + H2O [peroxisome] + 0.145091 prot_Q91X34 [cytoplasm] → Cholate [peroxisome] + CoA [peroxisome] + H+ [peroxisome]. Palmitoyl Coenzyme A Hydrolase, encoded by Baat.
- Cholate [peroxisome] + CoA [peroxisome] + H+ [peroxisome] + 0.145091 prot_Q91X34 [cytoplasm] → Choloyl Coenzyme A [peroxisome] + H2O [peroxisome]. Palmitoyl Coenzyme A Hydrolase (reversible), encoded by Baat.
- Chenodeoxycholoyl Coenzyme A [peroxisome] + 4 Hydrogen atom [peroxisome] + Propanoyl Coenzyme A [peroxisome] + 0.311026 prot_A0A0G2JER1 [cytoplasm] + 2.90399 prot_Q3UKH3 [cytoplasm] → CoA [peroxisome] + 3Alpha,7Alpha-Dihydroxy-5Beta-Cholestanoyl Coenzyme A [peroxisome] + H2O [peroxisome]. Propanoyl Coenzyme A:Acetyl Coenzyme A C-Acyltransferase Bile Acid Biosynthesis, encoded by Acaa2 and Hadhb.
- 3Alpha,7Alpha-Dihydroxy-5Beta-Cholestanoyl Coenzyme A [peroxisome] + 0.5 Oxygen [peroxisome] + 0.190221 prot_O09174 [cytoplasm] → 3Alpha,7Alpha-Dihydroxy-5Beta-Cholest-24-Enoyl Coenzyme A [peroxisome] + H2O [peroxisome]. Alpha-methylacyl-CoA racemase (reductase), encoded by Amacr.
- 3Alpha,7Alpha-Dihydroxy-5Beta-Cholest-24-Enoyl Coenzyme A [peroxisome] + FADH2 [peroxisome] + 0.5 Oxygen [peroxisome] + 154.412 prot_E9Q5T5 [cytoplasm] → FAD [peroxisome] + 3Alpha,7Alpha,24-Trihydroxy-5Beta-Cholestanoyl Coenzyme A [peroxisome]. Acyl-Coenzyme A oxidase 2, branched chain, encoded by Acox2.
- 2 H+ [peroxisome] + 2 NADPH [peroxisome] + Oxygen [peroxisome] + 0.112645 prot_P51660 [cytoplasm] + 3Alpha,7Alpha,24-Trihydroxy-5Beta-Cholestanoyl Coenzyme A [peroxisome] → 3Alpha,7Alpha-Dihydroxy-5Beta-Cholest-24-Enoyl Coenzyme A [peroxisome] + 3 H2O [peroxisome] + 2 NADP+ [peroxisome]. Hydroxysteroid (17-Beta) Dehydrogenase 4, encoded by Hsd17b4.
- 3Alpha,7Alpha-Dihydroxy-5Beta-Cholest-24-Enoyl Coenzyme A [peroxisome] + H2O [peroxisome] + 0.112645 prot_P51660 [cytoplasm] → 3Alpha,7Alpha,24-Trihydroxy-5Beta-Cholestanoyl Coenzyme A [peroxisome]. 3Alpha, 7Alpha, 12Alpha-Trihydroxy-5Beta-Cholest-24-Enoyl Coenzyme A Hydratase, encoded by Hsd17b4.
- 3 CO2 [peroxisome] + 8 CoA [peroxisome] + 7 3Alpha,7Alpha-Dihydroxy-5Beta-Cholest-24-Enoyl Coenzyme A [peroxisome] + 2 H2O [peroxisome] + 1.10972 prot_P32020 [cytoplasm] → 7 Chenodeoxyglycocholoyl Coenzyme A [peroxisome] + 8 Propanoyl Coenzyme A [peroxisome]. Peroxisomal Thiolase 2, encoded by Scp2.
- Chenodeoxyglycocholoyl Coenzyme A [peroxisome] + Glycine [peroxisome] + 0.145091 prot_Q91X34 [cytoplasm] → CoA [peroxisome] + Glycochenodeoxycholate [peroxisome]. Bile acid Coenzyme A: amino acid N-acyltransferase (EC 2.3.1.65), encoded by Baat.
- Chenodeoxycholoyl Coenzyme A [peroxisome] + 4 Hydrogen atom [peroxisome] + Propanoyl Coenzyme A [peroxisome] + 0.00138272 prot_A0A0G2JER1 [cytoplasm] + 0.0135787 prot_Q8VCH0 [cytoplasm] → CoA [peroxisome] + 3Alpha,7Alpha-Dihydroxy-5Beta-Cholestanoyl Coenzyme A [peroxisome] + H2O [peroxisome]. Propanoyl Coenzyme A:Acetyl Coenzyme A C-Acyltransferase Bile Acid Biosynthesis, encoded by Hadhb and Acaa1b.
- CoA [peroxisome] + 3Alpha,7Alpha-Dihydroxy-5Beta-Cholestanoyl Coenzyme A [peroxisome] + Oxygen [peroxisome] + 1.10972 prot_P32020 [cytoplasm] → Chenodeoxycholoyl Coenzyme A [peroxisome] + H2O [peroxisome] + Propanoyl Coenzyme A [peroxisome]. Peroxisomal thiolase 2, encoded by Scp2.
- Chenodeoxycholoyl Coenzyme A [peroxisome] + Glycine [peroxisome] + 0.145091 prot_Q91X34 [cytoplasm] → CoA [peroxisome] + Glycochenodeoxycholate [peroxisome]. Bile acid Coenzyme A: amino acid N-acyltransferase, encoded by Baat.
- Chenodeoxycholoyl Coenzyme A [peroxisome] + 0.145091 prot_Q91X34 [cytoplasm] + Taurine [peroxisome] → CoA [peroxisome] + Taurochenodeoxycholate [peroxisome]. Bile acid Coenzyme A: amino acid N-acyltransferase (EC 2.3.1.65), encoded by Baat.
- CoA [peroxisome] + 0.145091 prot_Q91X34 [cytoplasm] + Taurochenodeoxycholate [peroxisome] → Chenodeoxycholoyl Coenzyme A [peroxisome] + Taurine [peroxisome]. Bile acid Coenzyme A: amino acid N-acyltransferase (reversible) (EC 2.3.1.65), encoded by Baat.
- Lithocholate [peroxisome] + ATP [peroxisome] + 0.145091 prot_Q91X34 [cytoplasm] + Taurine [peroxisome] → Taurolithocholate [peroxisome] + AMP [peroxisome] + H+ [peroxisome] + Diphosphate [peroxisome]. Bile Acid-CoA:Amino Acid N-Acyltransferase, encoded by Baat.
- 3,7,24Thca Coenzyme A [peroxisome] + 0.190221 prot_O09174 [cytoplasm] → 3Alpha,7Alpha,24-Trihydroxy-5Beta-Cholestanoyl Coenzyme A [peroxisome]. Alpha-Methylacyl Coenzyme A Racemase, encoded by Amacr.
- Cholesterol [mitochondrion] + H+ [mitochondrion] + NADPH [mitochondrion] + Oxygen [mitochondrion] + 2.73962 prot_Q99LX3 [cytoplasm] → 27-Hydroxycholesterol [mitochondrion] + H2O [mitochondrion] + NADP+ [mitochondrion]. Cholestanetriol 26-Monooxygenase, encoded by Cyp27a1.
- 27-Hydroxycholesterol + H+ + NADPH + Oxygen + 408.805 prot_Q3TA21 → H2O + NADP+ + 7Alpha,27-Dihydroxycholesterol in the cytoplasm. 25/26-Hydroxycholesterol 7Alpha-Hydroxylase, encoded by Cyp7b1.
- NAD+ + 59.3856 prot_D3Z3X1 + 7Alpha,27-Dihydroxycholesterol → 7Alpha,26-Dihydroxycholest-4-En-3-One + H+ + NADH in the cytoplasm. Cholest-5-Ene-3Beta, 7Alpha-Diol 3Beta-Dehydrogenase, encoded by Hsd3b7.
- 7Alpha,26-Dihydroxycholest-4-En-3-One + H+ + NADPH + Oxygen + 4.97963 prot_O88962 → 7Alpha,12Alpha,26-Trihydroxycholest-4-En-3-One + H2O + NADP+ in the cytoplasm. 7Alpha-Hydroxycholest-4-En-3-One 12Alpha-Hydroxylase, encoded by Cyp8b1.
- 7Alpha,12Alpha,26-Trihydroxycholest-4-En-3-One + H+ + NADPH + 5.75463 prot_Q8VCX1 → 5Beta-Cholestan-7Alpha,12Alpha,27-Triol-3-One + NADP+ in the cytoplasm. Delta4-3-Oxosteroid 5Beta-Reductase, encoded by Akr1d1.
- 5Beta-Cholestan-7Alpha,12Alpha,27-Triol-3-One + H+ + NADPH + 197.483 prot_A0A1Y7VNR7 → NADP+ + 5Beta-Cholestane-3Alpha,7Alpha,12Alpha,26-Tetrol in the cytoplasm. 3Alpha-Hydroxysteroid 3-Dehydrogenase (Si-Specific), encoded by Akr1c6.
- 7Alpha,26-Dihydroxycholest-4-En-3-One + H+ + NADPH + 5.75463 prot_Q8VCX1 → 7Alpha,26-Dihydroxy-5Beta-Cholestan-3-One + NADP+ in the cytoplasm. Delta4-3-Oxosteroid 5Beta-Reductase, encoded by Akr1d1.
- 7Alpha,26-Dihydroxy-5Beta-Cholestan-3-One + H+ + NADPH + 197.483 prot_A0A1Y7VNR7 → NADP+ + 5Beta-Cholestane-3Alpha,7Alpha,26-Triol in the cytoplasm. 3Alpha-Hydroxysteroid 3-Dehydrogenase (Si-Specific), encoded by Akr1c6.
- Cholesterol [endoplasmic_reticulum] + H+ [endoplasmic_reticulum] + NADPH [endoplasmic_reticulum] + Oxygen [endoplasmic_reticulum] + 23.9878 prot_Q9Z0F5 [cytoplasm] → 20-Hydroxycholesterol [endoplasmic_reticulum] + H2O [endoplasmic_reticulum] + NADP+ [endoplasmic_reticulum]. Cholesterol 25-Hydroxylase, encoded by Ch25h.
- 20-Hydroxycholesterol [endoplasmic_reticulum] + NAD+ [endoplasmic_reticulum] + 0.00238451 prot_O35469 [cytoplasm] → H+ [endoplasmic_reticulum] + NADH [endoplasmic_reticulum] + 7Alpha-Hydroxycholest-4-En-3-One [endoplasmic_reticulum]. 3Beta-Hydroxy-Delta5-Steroid Dehydrogenase, encoded by Hsd3b6.